Reactions with no subsystem in Lachnobacterium bovis NK4B19
Subsystem of AGORA2 Lachnobacterium bovis NK4B19, a genome-scale metabolic model of Lachnobacterium bovis NK4B19, version 2.01. It holds 1 reaction.

- 0.0079397 10-Formyltetrahydrofolate + 0.0079397 2-Demethylmenaquinone 8 + 0.0079397 5-Methyltetrahydrofolate + 0.0079397 acyl carrier protein + 0.0018061 Peptidoglycan polymer (n subunits) + 0.0079397 Adenosylcobalamin + 0.0018061 Anteisoheptadecanoyllipoteichoic acid (n=24), linked, unsubstituted + 0.0018061 Anteisoheptadecanoyllipoteichoic acid (n=24), linked, N-acetyl-D-glucosamine + 0.0018061 Anteisoheptadecanoyllipoteichoic acid (n=24), linked, D-alanine substituted + 0.0018061 Anteisoheptadecanoyllipoteichoic acid (n=24), linked, glucose substituted + 0.26756 L-alanine + 0.0079397 S-Adenosyl-L-methionine + 0.1934 L-arginine + 0.14833 L-asparagine + 0.14833 L-aspartate + 41.2914 ATP + 0.0079397 calcium(2+) + 0.0079397 Chloride + 0.0085871 cardiolipin (tetraoctadecanoyl, n-C18:0) + 0.0085871 cardiolipin (14-methyl-hexadecanoyl, anteiso-C17) + 0.0085871 cardiolipin (15-methyl-hexadecanoyl, iso-C17) + 0.0079397 CoA + 0.0079397 Co2+ + 0.026124 CTP + 0.0079397 Cu2+ + 0.056954 L-cysteine + 0.0186 dATP + 0.0082787 dCTP + 0.0082787 dGTP + DNA replication + 0.0186 dTTP + 0.0079397 FAD + 0.0079397 Fe2+ + 0.0079397 Fe3+ + 0.261 L-glutamine + 0.261 L-glutamate + 0.40933 Glycine + 0.0018061 glycerol teichoic acid (n=45), linked, unsubstituted + 0.0018061 glycerol teichoic acid (n=45), linked, D-ala substituted + 0.0018061 glycerol teichoic acid (n=45), linked, glucose substituted + 0.0079397 Reduced glutathione + 0.042403 GTP + 41.257 H+ + 0.081948 L-histidine + 0.0018061 Isoheptadecanoyllipoteichoic acid (n=24), linked, unsubstituted + 0.0018061 Isoheptadecanoyllipoteichoic acid (n=24), linked, N-acetyl-D-glucosamine + 0.0018061 Isoheptadecanoyllipoteichoic acid (n=24), linked, D-alanine substituted + 0.0018061 Isoheptadecanoyllipoteichoic acid (n=24), linked, glucose substituted + 0.27043 L-isoleucine + 0.0079397 potassium + 0.34746 L-leucine + 0.3237 L-lysine + 0.1135 L-methionine + 0.0079397 magnesium + 0.0079397 Mn2+ + 0.0079397 Menaquinone 8 + 0.0079397 NAD+ + 0.0079397 NADP+ + 0.0085871 phosphatidylethanolamine (dioctadecanoyl, n-C18:0) + 0.0085871 Phosphatidylethanolamine (14-methyl-hexadecanoyl, anteiso-C17) + 0.0085871 Phosphatidylethanolamine (15-methyl-hexadecanoyl, iso-C17) + 0.0085871 Phosphatidylglycerol (dioctadecanoyl, n-C18:0) + 0.0085871 Phosphatidylglycerol (14-methyl-hexadecanoyl, anteiso-C17) + 0.0085871 Phosphatidylglycerol (15-methyl-hexadecanoyl, iso-C17) + 0.17619 L-phenylalanine + 0.0079397 Protoheme + 0.16103 L-proline + Protein biosynthesis + 0.0079397 Putrescine + 0.0079397 Pyridoxal 5-phosphate + 0.0079397 Ubiquinone-8 + 0.0079397 Riboflavin + RNA transcription + 0.21675 L-serine + 0.0079397 Siroheme + 0.0079397 sulfate + 0.0079397 Spermidine + 0.0018061 Stearoyllipoteichoic acid (n=24), linked, unsubstituted + 0.0018061 Stearoyllipoteichoic acid (n=24), linked, N-acetyl-D-glucosamine + 0.0018061 Stearoyllipoteichoic acid (n=24), linked, D-alanine substituted + 0.0018061 Stearoyllipoteichoic acid (n=24), linked, glucose substituted + 0.0018061 minor teichoic acid (acetylgalactosamine glucose phosphate, n=30) + 0.0079397 5,6,7,8-Tetrahydrofolate + 0.0079397 Thiamine diphosphate + 0.18684 L-threonine + 0.054496 L-tryptophan + 0.11104 L-tyrosine + 0.0018061 Undecaprenyl diphosphate + 0.028225 UTP + 0.30772 L-valine + 0.0079397 Zinc → 0.0072242 Peptidoglycan polymer (n-1 subunits) + 41.257 ADP + 0.0079397 apoprotein + Produced biomass + 0.0079397 Cobinamide + 0.0079397 5,6-Dimethylbenzimidazole + 45.354 H2O + 41.2491 phosphate + 0.1849 Diphosphate in the cytoplasm. bio1, no gene assigned.